One subsystem of Lactobacillus plantarum strain CIF17A2 (Tjmoutinho/Lactobacillus), a genome-scale metabolic model of Lactiplantibacillus plantarum: 21 reactions and 44 genes.
The model file names no subsystems; reactions are grouped by the subsystem or pathway that their identifiers have in BiGG, VMH, KEGG or MetaCyc, so a group may be only a fragment of its pathway.

reaction | equation | compartment | EC | gene rule | PMID
ATP:oxaloacetate carboxy-lyase (transphosphorylating;phosphoenolpyruvate-forming) | ATP + Oxaloacetate => ADP + CO2 + Phosphoenolpyruvate | cytosol | 4.1.1.49 | 1590_._341_._peg_._69 | -
ITP:oxaloacetate carboxy-lyase (adding ITP; phosphoenolpyruvate-forming) | Oxaloacetate + ITP <=> CO2 + Phosphoenolpyruvate + IDP | cytosol | 4.1.1.32 | 1590_._341_._peg_._1865 | -
ATP:pyruvate 2-O-phosphotransferase | ATP + Pyruvate <=> ADP + Phosphoenolpyruvate + H+ | cytosol | 2.7.1.40 | 1590_._341_._peg_._443 | -
2-phospho-D-glycerate hydro-lyase (phosphoenolpyruvate-forming) | 2-Phospho-D-glycerate <=> H2O + Phosphoenolpyruvate | cytosol | 4.2.1.11 | 1590_._341_._peg_._1052 | -
Salicin 6-phosphate glucohydrolase | H2O + Salicin-6P => beta-D-Glucose 6-phosphate + Saligenin | cytosol | 3.2.1.86 | (1590_._341_._peg_._150 or 1590_._341_._peg_._153 or 1590_._341_._peg_._1534 or 1590_._341_._peg_._1535 or 1590_._341_._peg_._154 or 1590_._341_._peg_._1737 or 1590_._341_._peg_._1944 or 1590_._341_._peg_._2026 or 1590_._341_._peg_._2495 or 1590_._341_._peg_._952) or (1590_._341_._peg_._150 or 1590_._341_._peg_._153 or 1590_._341_._peg_._1534 or 1590_._341_._peg_._1535 or 1590_._341_._peg_._154 or 1590_._341_._peg_._1737 or 1590_._341_._peg_._1944 or 1590_._341_._peg_._2026 or 1590_._341_._peg_._2495 or 1590_._341_._peg_._952) | -
beta-D-Glucose 6-phosphate ketol-isomerase | beta-D-Glucose 6-phosphate <=> D-fructose-6-phosphate | cytosol | 5.3.1.9 | 1590_._341_._peg_._2183 | -
ATP:beta-D-glucose 6-phosphotransferase | ATP + beta-D-Glucose <=> ADP + H+ + beta-D-Glucose 6-phosphate | cytosol | 2.7.1.1, 2.7.1.2 | 1590_._341_._peg_._1906 | -
alpha-D-Glucose 6-phosphate ketol-isomerase | D-glucose-6-phosphate <=> beta-D-Glucose 6-phosphate | cytosol | 5.1.3.15, 5.3.1.9 | 1590_._341_._peg_._2183 | -
D-Glyceraldehyde-3-phosphate:NAD+ oxidoreductase(phosphorylating) | NAD + Phosphate + Glyceraldehyde3-phosphate <=> NADH + H+ + 1,3-Bisphospho-D-glycerate | cytosol | 1.2.1.12, 1.2.1.59 | 1590_._341_._peg_._1055 or 1590_._341_._peg_._3026 | -
ATP:3-phospho-D-glycerate 1-phosphotransferase | ATP + 3-Phosphoglycerate <=> ADP + 1,3-Bisphospho-D-glycerate | cytosol | 2.7.2.3 | 1590_._341_._peg_._1054 | -
GTP:oxaloacetate carboxy-lyase (adding GTP;phosphoenolpyruvate-forming) | Oxaloacetate + GTP => CO2 + GDP + Phosphoenolpyruvate | cytosol | 4.1.1.32 | 1590_._341_._peg_._1865 | -
(S)-Lactate:NAD+ oxidoreductase | NAD + L-Lactate <=> NADH + Pyruvate + H+ | cytosol | 1.1.1.27 | (1590_._341_._peg_._1269 or 1590_._341_._peg_._2402 or 1590_._341_._peg_._2558 or 1590_._341_._peg_._2816 or 1590_._341_._peg_._808) or (1590_._341_._peg_._1269 or 1590_._341_._peg_._2402 or 1590_._341_._peg_._2558 or 1590_._341_._peg_._2816 or 1590_._341_._peg_._808) | -
pyruvate:thiamin diphosphate acetaldehydetransferase (decarboxylating) | Pyruvate + TPP + H+ => CO2 + 2-Hydroxyethyl-ThPP | cytosol | 1.2.4.1, 2.2.1.6, 4.1.1.1 | 1590_._341_._peg_._1342 or (1590_._341_._peg_._1615 and 1590_._341_._peg_._1616) | -
2-(alpha-Hydroxyethyl)thiamine diphosphate:lipoamide | Lipoamide + 2-Hydroxyethyl-ThPP <=> TPP + S-Acetyldihydrolipoamide | cytosol | 1.2.4.1 | 1590_._341_._peg_._1615 and 1590_._341_._peg_._1616 | -
acetyl-CoA:enzyme N6-(dihydrolipoyl)lysine S-acetyltransferase | Acetyl-CoA + Dihydrolipoamide <=> CoA + S-Acetyldihydrolipoamide | cytosol | 2.3.1.12 | 1590_._341_._peg_._1614 | -
D-glyceraldehyde-3-phosphate aldose-ketose-isomerase | Glyceraldehyde3-phosphate <=> Glycerone-phosphate | cytosol | 5.3.1.1 | 1590_._341_._peg_._1053 | -
Arbutin 6-phosphate glucohydrolase | H2O + Arbutin-6P => Quinol + beta-D-Glucose 6-phosphate | cytosol | 3.2.1.86 | (1590_._341_._peg_._150 or 1590_._341_._peg_._153 or 1590_._341_._peg_._1534 or 1590_._341_._peg_._1535 or 1590_._341_._peg_._154 or 1590_._341_._peg_._1737 or 1590_._341_._peg_._1944 or 1590_._341_._peg_._2026 or 1590_._341_._peg_._2495 or 1590_._341_._peg_._952) or (1590_._341_._peg_._150 or 1590_._341_._peg_._153 or 1590_._341_._peg_._1534 or 1590_._341_._peg_._1535 or 1590_._341_._peg_._154 or 1590_._341_._peg_._1737 or 1590_._341_._peg_._1944 or 1590_._341_._peg_._2026 or 1590_._341_._peg_._2495 or 1590_._341_._peg_._952) | -
2-Phospho-D-glycerate 2,3-phosphomutase | 2-Phospho-D-glycerate <=> 3-Phosphoglycerate | cytosol | 5.4.2.1, 5.4.2.11, 5.4.2.12 | 1590_._341_._peg_._1171 or 1590_._341_._peg_._2309 | -
Ethanol:NAD+ oxidoreductase | NAD + Ethanol <=> NADH + H+ + Acetaldehyde | cytosol | 1.1.1.1, 1.1.1.71 | (1590_._341_._peg_._1764 or 1590_._341_._peg_._1821 or 1590_._341_._peg_._199 or 1590_._341_._peg_._2340 or 1590_._341_._peg_._783) or (1590_._341_._peg_._1764 or 1590_._341_._peg_._1821 or 1590_._341_._peg_._199 or 1590_._341_._peg_._2340 or 1590_._341_._peg_._783) | -
alpha-D-Glucose 1-phosphate 1,6-phosphomutase | Glucose-1-phosphate <=> D-glucose-6-phosphate | cytosol | 5.4.2.2, 5.4.2.5 | 1590_._341_._peg_._1078 or (1590_._341_._peg_._245 or 1590_._341_._peg_._272 or 1590_._341_._peg_._3009) | -
D-glucose 1-epimerase | D-Glucose <=> beta-D-Glucose | cytosol | 5.1.3.3 | 1590_._341_._peg_._1022 or 1590_._341_._peg_._120 or 1590_._341_._peg_._3008 or 1590_._341_._peg_._302 | -

Subsystem: Glycolysis / Gluconeogenesis